metaCycRxns (SysBioChalmers/RAVEN): anthocyanidin sambubioside biosynthesis
Organism: an organism or community that the file does not name
5 reactions.

1. RXN-16778, EC 2.4.2.51
   Mirtillin + UDP-xylose => delphinidin 3-O-[2"-O-(xylosyl)] glucoside + H+ + UDP

2. pelargonidin 3-O-glucoside 2''-Oxylosylltransferase (RXN-16777), EC 2.4.2.51
   Pelargonidin 3-glucoside + UDP-xylose => pelargonidin 3-O-[2"-O-(xylosyl)] glucoside + H+ + UDP

3. RXN-16779, EC 2.4.1.295
   UDP-glucose + pelargonidin 3-O-[2"-O-(xylosyl)] glucoside => pelargonidin 3-sambubioside-5-glucoside + UDP

4. RXN-15326, EC 2.4.2.51
   Cyanidin 3-O-glucoside + UDP-xylose => cyanidin 3-O-[2"-O-(xylosyl)] glucoside + H+ + UDP
   Evidence: PMID 21899608

5. RXN-16780, EC 2.4.1.295
   UDP-glucose + cyanidin 3-O-[2"-O-(xylosyl)] glucoside => cyanidin 3-sambubioside 5-glucoside + UDP